One subsystem of Path2Models BMID000000140854, a genome-scale metabolic model of Geobacter bemidjiensis (strain Bem / ATCC BAA-1014 / DSM 16622): 1 reaction and 2 genes.
The model assigns no subsystems; reactions are grouped by the KEGG pathway of their KEGG reaction, so a group may be only a fragment of its pathway. Arrows are two-way because the pipeline did not curate directions.

1. delta2-isopentenyl-diphosphate:tRNA isopentenyltransferase, EC 2.5.1.75, 2.5.1.8
   Dimethylallyl diphosphate + polynucleotide <=> diphosphate(3-) + tRNA containing 6-isopentenyladenosine  (intracellular)
   Genes: Gbem_0979 or Gbem_1645

Subsystem: Zeatin biosynthesis